# Metabolic pathways - Coccomyxa subellipsoidea (part 11 of 11)
KEGG pathway csl01100
Organism: Coccomyxa subellipsoidea (Eukaryotes > Plants > Green algae > Trebouxiophyceae)
Genes are placed on KEGG's reference pathway by orthology. The organism may not use every step.

Further reactions
* Phylloquinone <=> Phylloquinol. Phylloquinone + NADH + H+ <=> Phylloquinol + NAD+ (R03816, EC 1.6.5.2). Catalysed by NAD(P)H dehydrogenase (quinone): COCSUDRAFT_31027, COCSUDRAFT_58332.
* Tryparedoxin <=> Tryparedoxin disulfide. 2'-Deoxyribonucleoside diphosphate + Tryparedoxin disulfide + H2O <=> Ribonucleoside diphosphate + Tryparedoxin (R08363, EC 1.17.4.1). Catalysed by ribonucleoside-diphosphate reductase subunit M1: COCSUDRAFT_54521; ribonucleoside-diphosphate reductase subunit M2: COCSUDRAFT_12792, COCSUDRAFT_47007, COCSUDRAFT_65254.
* Protein lysine <=> Protein N6-methyl-L-lysine. Protein lysine + S-Adenosyl-L-methionine <=> Protein N6-methyl-L-lysine + S-Adenosyl-L-homocysteine (R03875, EC 2.1.1.354, 2.1.1.357). Catalysed by [histone H3]-lysine36 N-dimethyltransferase SETMAR: COCSUDRAFT_14893; [histone H3]-lysine4 N-trimethyltransferase ATXR3: COCSUDRAFT_57497.
* Protein N6-methyl-L-lysine <=> Protein N6,N6-dimethyl-L-lysine. S-Adenosyl-L-methionine + Protein N6-methyl-L-lysine <=> S-Adenosyl-L-homocysteine + Protein N6,N6-dimethyl-L-lysine (R04866, EC 2.1.1.354, 2.1.1.357). Catalysed by [histone H3]-lysine36 N-dimethyltransferase SETMAR: COCSUDRAFT_14893; [histone H3]-lysine4 N-trimethyltransferase ATXR3: COCSUDRAFT_57497.
* Protein N6,N6-dimethyl-L-lysine <=> Protein N6,N6,N6-trimethyl-L-lysine. S-Adenosyl-L-methionine + Protein N6,N6-dimethyl-L-lysine <=> S-Adenosyl-L-homocysteine + Protein N6,N6,N6-trimethyl-L-lysine (R04867, EC 2.1.1.354). Catalysed by [histone H3]-lysine4 N-trimethyltransferase ATXR3: COCSUDRAFT_57497.
* Glutaminyl-tRNA <=> L-Glutamyl-tRNA(Gln). Glutaminyl-tRNA + L-Glutamate + Orthophosphate + ADP <=> L-Glutamyl-tRNA(Gln) + L-Glutamine + ATP + H2O (R03905, EC 6.3.5.7). Catalysed by aspartyl-tRNA(Asn)/glutamyl-tRNA(Gln) amidotransferase subunit A: COCSUDRAFT_54845; aspartyl-tRNA(Asn)/glutamyl-tRNA(Gln) amidotransferase subunit B: COCSUDRAFT_18078.
* 3'-CMP <=> Cytidine. 3'-CMP + H2O <=> Cytidine + Orthophosphate (R02370, EC 3.1.3.6). Catalysed by 5'/3'-nucleotidase: COCSUDRAFT_16740.
* Globoside <=> alpha-D-Galactosyl-(1->4)-beta-D-galactosyl-(1->4)-beta-D-glucosyl-(1<->1)-ceramide. alpha-D-Galactosyl-(1->4)-beta-D-galactosyl-(1->4)-beta-D-glucosyl-(1<->1)-ceramide + N-Acetyl-D-galactosamine <=> Globoside + H2O (R04184, EC 3.2.1.52). Catalysed by hexosaminidase: COCSUDRAFT_36427.
* alpha-D-Galactosyl-(1->4)-beta-D-galactosyl-(1->4)-beta-D-glucosyl-(1<->1)-ceramide <=> Lactosylceramide. alpha-D-Galactosyl-(1->4)-beta-D-galactosyl-(1->4)-beta-D-glucosyl-(1<->1)-ceramide + H2O <=> D-Galactose + Lactosylceramide (R03618, EC 3.2.1.22). Catalysed by alpha-galactosidase: COCSUDRAFT_16109, COCSUDRAFT_16143, COCSUDRAFT_17318, COCSUDRAFT_27646.
* 2-Methylbut-2-enoyl-CoA <=> (S)-2-Methylbutanoyl-CoA. (S)-2-Methylbutanoyl-CoA + Acceptor <=> 2-Methylbut-2-enoyl-CoA + Reduced acceptor (R03172, EC 1.3.8.7). Catalysed by acyl-CoA dehydrogenase: COCSUDRAFT_36129.
* 2-Aminoethylphosphonate <=> CMP-2-aminoethylphosphonate. CTP + 2-Aminoethylphosphonate <=> Diphosphate + CMP-2-aminoethylphosphonate (R04247, EC 2.7.7.14). Catalysed by ethanolamine-phosphate cytidylyltransferase: COCSUDRAFT_65868.
* CMP-2-aminoethylphosphonate <=> Diacylglyceryl-2-aminoethylphosphonate. CMP-2-aminoethylphosphonate + 1,2-Diacyl-sn-glycerol <=> CMP + Diacylglyceryl-2-aminoethylphosphonate (R04920, EC 2.7.8.1). Catalysed by ethanolaminephosphotransferase: COCSUDRAFT_53799.
* O-1-Alk-1-enyl-2-acyl-sn-glycero-3-phosphoethanolamine <=> 1-Alkenyl-2-acylglycerol. O-1-Alk-1-enyl-2-acyl-sn-glycero-3-phosphoethanolamine + CMP <=> 1-Alkenyl-2-acylglycerol + CDP-ethanolamine (R07384, EC 2.7.8.1). Catalysed by ethanolaminephosphotransferase: COCSUDRAFT_53799.
* O-1-Alk-1-enyl-2-acyl-sn-glycero-3-phosphoethanolamine <=> 2-Acyl-1-(1-alkenyl)-sn-glycero-3-phosphate. O-1-Alk-1-enyl-2-acyl-sn-glycero-3-phosphoethanolamine + H2O <=> 2-Acyl-1-(1-alkenyl)-sn-glycero-3-phosphate + Ethanolamine (R07385, EC 3.1.4.4). Catalysed by phospholipase D1/2: COCSUDRAFT_38692.
* Phosphatidylinositol-3,4,5-trisphosphate <=> 1-Phosphatidyl-D-myo-inositol 4,5-bisphosphate. Phosphatidylinositol-3,4,5-trisphosphate + H2O <=> 1-Phosphatidyl-D-myo-inositol 4,5-bisphosphate + Orthophosphate (R04513, EC 3.1.3.67). Catalysed by phosphatidylinositol-3,4,5-trisphosphate 3-phosphatase and dual-specificity protein phosphatase PTEN: COCSUDRAFT_66502.
* D-Galactosyl-N-acetyl-D-galactosaminyl-(N-acetylneuraminyl)-D-galactosyl-D-glucosylceramide <=> N-Acetyl-D-galactosaminyl-(N-acetylneuraminyl)-D-galactosyl-D-glucosylceramide. D-Galactosyl-N-acetyl-D-galactosaminyl-(N-acetylneuraminyl)-D-galactosyl-D-glucosylceramide + H2O <=> N-Acetyl-D-galactosaminyl-(N-acetylneuraminyl)-D-galactosyl-D-glucosylceramide + D-Galactose (R04633, EC 3.2.1.23). Catalysed by beta-galactosidase: COCSUDRAFT_1093, COCSUDRAFT_30362, COCSUDRAFT_43553, COCSUDRAFT_46340, COCSUDRAFT_46851, COCSUDRAFT_57119.
* N-Acetyl-D-galactosaminyl-(N-acetylneuraminyl)-D-galactosyl-D-glucosylceramide <=> GM3. N-Acetyl-D-galactosaminyl-(N-acetylneuraminyl)-D-galactosyl-D-glucosylceramide + H2O <=> GM3 + N-Acetyl-D-galactosamine (R04586, EC 3.2.1.52). Catalysed by hexosaminidase: COCSUDRAFT_36427.
* 5-Hydroxyindoleacetaldehyde <=> 5-Hydroxyindoleacetate. 5-Hydroxyindoleacetaldehyde + NAD+ + H2O <=> 5-Hydroxyindoleacetate + H+ + NADH (R04903, EC 1.2.1.3). Catalysed by aldehyde dehydrogenase (NAD+): COCSUDRAFT_12562, COCSUDRAFT_31641, COCSUDRAFT_54894.
* 5-Hydroxykynurenamine <=> 5-Hydroxykynurenine. 5-Hydroxykynurenamine + CO2 <=> 5-Hydroxykynurenine (R04909, EC 4.1.1.28). Catalysed by aromatic-L-amino-acid/L-tryptophan decarboxylase: COCSUDRAFT_24164.
* L-Selenocysteine <=> L-Selenocystathionine. O-Phosphorylhomoserine + L-Selenocysteine <=> L-Selenocystathionine + Orthophosphate (R04944, EC 2.5.1.48). Catalysed by cystathionine gamma-synthase: COCSUDRAFT_27251.
* L-Selenocystathionine <=> Selenohomocysteine. L-Selenocystathionine + H2O <=> Selenohomocysteine + Ammonia + Pyruvate (R04941, EC 4.4.1.13). Catalysed by cysteine-S-conjugate beta-lyase: COCSUDRAFT_37091.
* Selenohomocysteine <=> L-Selenomethionine. Selenohomocysteine + 5-Methyltetrahydropteroyltri-L-glutamate <=> L-Selenomethionine + Tetrahydropteroyltri-L-glutamate (R09365, EC 2.1.1.14). Catalysed by 5-methyltetrahydropteroyltriglutamate--homocysteine methyltransferase: COCSUDRAFT_21995.
* L-Selenomethionine <=> Methaneselenol. L-Selenomethionine + H2O <=> Methaneselenol + Ammonia + 2-Oxobutanoate (R04770, EC 4.4.1.11). Catalysed by methionine-gamma-lyase: COCSUDRAFT_11965.
* L-Selenomethionine <=> Selenomethionyl-tRNA(Met). ATP + L-Selenomethionine + tRNA(Met) <=> AMP + Diphosphate + Selenomethionyl-tRNA(Met) (R04773, EC 6.1.1.10). Catalysed by methionyl-tRNA synthetase: COCSUDRAFT_17103, COCSUDRAFT_34706.
* L-Selenocysteine <=> L-Selenocystathionine. O-Succinyl-L-homoserine + L-Selenocysteine <=> L-Selenocystathionine + Succinate (R04946, EC 2.5.1.48). Catalysed by cystathionine gamma-synthase: COCSUDRAFT_27251.
* GA1 <=> GA2. GA1 + H2O <=> GA2 + D-Galactose (R05112, EC 3.2.1.23). Catalysed by beta-galactosidase: COCSUDRAFT_1093, COCSUDRAFT_30362, COCSUDRAFT_43553, COCSUDRAFT_46340, COCSUDRAFT_46851, COCSUDRAFT_57119.
* GA2 <=> Lactosylceramide. GA2 + H2O <=> Lactosylceramide + N-Acetyl-D-galactosamine (R03492, EC 3.2.1.52). Catalysed by hexosaminidase: COCSUDRAFT_36427.
* Guanosine 3'-phosphate <=> Guanosine. Guanosine 3'-phosphate + H2O <=> Guanosine + Orthophosphate (R02148, EC 3.1.3.6). Catalysed by 5'/3'-nucleotidase: COCSUDRAFT_16740.
* trans-3-Chloroacrylic acid <=> trans-3-Chloroallyl aldehyde. trans-3-Chloroallyl aldehyde + H2O <=> trans-3-Chloroacrylic acid + 2 H+ (R05237, EC 1.2.1.3). Catalysed by aldehyde dehydrogenase (NAD+): COCSUDRAFT_12562, COCSUDRAFT_31641, COCSUDRAFT_54894.
* trans-3-Chloroallyl aldehyde <=> trans-3-Chloro-2-propene-1-ol. trans-3-Chloro-2-propene-1-ol + NAD+ <=> trans-3-Chloroallyl aldehyde + NADH + H+ (R05233, EC 1.1.1.1). Catalysed by S-(hydroxymethyl)glutathione dehydrogenase / alcohol dehydrogenase: COCSUDRAFT_53256.
* cis-3-Chloroacrylic acid <=> cis-3-Chloroallyl aldehyde. cis-3-Chloroallyl aldehyde + H2O <=> cis-3-Chloroacrylic acid + 2 H+ (R05238, EC 1.2.1.3). Catalysed by aldehyde dehydrogenase (NAD+): COCSUDRAFT_12562, COCSUDRAFT_31641, COCSUDRAFT_54894.
* cis-3-Chloroallyl aldehyde <=> cis-3-Chloro-2-propene-1-ol. cis-3-Chloro-2-propene-1-ol + NAD+ <=> cis-3-Chloroallyl aldehyde + NADH + H+ (R05234, EC 1.1.1.1). Catalysed by S-(hydroxymethyl)glutathione dehydrogenase / alcohol dehydrogenase: COCSUDRAFT_53256.
* Chloroacetic acid <=> Chloroacetaldehyde. Chloroacetaldehyde + NAD+ + H2O <=> Chloroacetic acid + NADH + H+ (R05286, EC 1.2.1.3). Catalysed by aldehyde dehydrogenase (NAD+): COCSUDRAFT_12562, COCSUDRAFT_31641, COCSUDRAFT_54894.
* L-Allothreonine <=> Glycine. L-Allothreonine <=> Glycine + Acetaldehyde (R06171, EC 4.1.2.48). Catalysed by threonine aldolase: COCSUDRAFT_48528.
* 1-(1-Alkenyl)-sn-glycero-3-phosphoethanolamine <=> O-1-Alk-1-enyl-2-acyl-sn-glycero-3-phosphoethanolamine. O-1-Alk-1-enyl-2-acyl-sn-glycero-3-phosphoethanolamine + H2O <=> 1-(1-Alkenyl)-sn-glycero-3-phosphoethanolamine + Carboxylate (R07379, EC 3.1.1.4). Catalysed by TAG lipase / steryl ester hydrolase / phospholipase A2 / LPA acyltransferase: COCSUDRAFT_20497.
* 9-cis-Retinol <=> 9-cis-Retinal. 9-cis-Retinol + NADP+ <=> 9-cis-Retinal + NADPH + H+ (R08383, EC 1.1.1.-). Catalysed by dehydrogenase/reductase SDR family member 4: COCSUDRAFT_54002.
* N-Acetyl-D-galactosamine <=> N-Acetyl-alpha-D-galactosamine 1-phosphate. N-Acetyl-D-galactosamine + ATP <=> N-Acetyl-alpha-D-galactosamine 1-phosphate + ADP (R08967, EC 2.7.1.157). Catalysed by N-acetylgalactosamine kinase: COCSUDRAFT_25096.
* 7(1)-Hydroxychlorophyll a <=> Chlorophyll b. 7(1)-Hydroxychlorophyll a + NAD+ <=> Chlorophyll b + NADH + H+ (R09069, EC 1.1.1.294). Catalysed by chlorophyll(ide) b reductase: COCSUDRAFT_17245, COCSUDRAFT_3542.
* Chlorophyll b <=> Chlorophyllide b. Chlorophyllide b + Phytyl diphosphate <=> Chlorophyll b + Diphosphate (R09067, EC 2.5.1.62). Catalysed by chlorophyll/bacteriochlorophyll a synthase: COCSUDRAFT_27450.
* 7(1)-Hydroxychlorophyll a <=> Chlorophyll b. 7(1)-Hydroxychlorophyll a + NADP+ <=> Chlorophyll b + NADPH + H+ (R09070, EC 1.1.1.294). Catalysed by chlorophyll(ide) b reductase: COCSUDRAFT_17245, COCSUDRAFT_3542.
* 7(1)-Hydroxychlorophyll a <=> Chlorophyll a. 7(1)-Hydroxychlorophyll a + 2 Reduced ferredoxin + 2 H+ <=> Chlorophyll a + 2 Oxidized ferredoxin + H2O (R09071, EC 1.17.7.2). Catalysed by 7-hydroxymethyl chlorophyll a reductase: COCSUDRAFT_14021.
* Leukotriene C4 <=> Leukotriene D4. Leukotriene C4 + H2O <=> Leukotriene D4 + L-Glutamate (R09875, EC 3.4.19.14). Catalysed by gamma-glutamyltranspeptidase / glutathione hydrolase / leukotriene-C4 hydrolase: COCSUDRAFT_13642.
* Linamarin <=> Acetone cyanohydrin. Linamarin + H2O <=> Acetone cyanohydrin + beta-D-Glucose (R10040, EC 3.2.1.21). Catalysed by beta-glucosidase: COCSUDRAFT_38560.
* Very-long-chain (3R)-3-hydroxyacyl-CoA <=> Very-long-chain 3-oxoacyl-CoA. Very-long-chain (3R)-3-hydroxyacyl-CoA + NADP+ <=> Very-long-chain 3-oxoacyl-CoA + NADPH + H+ (R10826, EC 1.1.1.330). Catalysed by 17beta-estradiol 17-dehydrogenase / very-long-chain 3-oxoacyl-CoA reductase: COCSUDRAFT_48005.
* Very-long-chain (3R)-3-hydroxyacyl-CoA <=> Very-long-chain trans-2,3-dehydroacyl-CoA. Very-long-chain (3R)-3-hydroxyacyl-CoA <=> Very-long-chain trans-2,3-dehydroacyl-CoA + H2O (R10827, EC 4.2.1.134). Catalysed by very-long-chain (3R)-3-hydroxyacyl-CoA dehydratase: COCSUDRAFT_14404, COCSUDRAFT_83443.
* (S)-2-Aminobutanoate <=> 2-Oxobutanoate. (S)-2-Aminobutanoate + 2-Oxoglutarate <=> 2-Oxobutanoate + L-Glutamate (R10991, EC 2.6.1.42). Catalysed by branched-chain amino acid aminotransferase: COCSUDRAFT_26582, COCSUDRAFT_63092.
* (S)-2-Aminobutanoate <=> 2-Oxobutanoate. L-Alanine + 2-Oxobutanoate <=> Pyruvate + (S)-2-Aminobutanoate (R10992, EC 2.6.1.44). Catalysed by alanine-glyoxylate transaminase / (R)-3-amino-2-methylpropionate-pyruvate transaminase: COCSUDRAFT_29200.
* (S)-2-Aminobutanoate <=> gamma-L-Glutamyl-L-2-aminobutyrate. ATP + L-Glutamate + (S)-2-Aminobutanoate <=> ADP + Orthophosphate + gamma-L-Glutamyl-L-2-aminobutyrate (R10993, EC 6.3.2.2). Catalysed by glutamate---cysteine ligase: COCSUDRAFT_29492.
* gamma-L-Glutamyl-L-2-aminobutyrate <=> Ophthalmate. ATP + gamma-L-Glutamyl-L-2-aminobutyrate + Glycine <=> ADP + Orthophosphate + Ophthalmate (R10994, EC 6.3.2.3). Catalysed by glutathione synthase: COCSUDRAFT_52209.
* 1-Phosphatidyl-1D-myo-inositol 3,5-bisphosphate <=> 1-Phosphatidyl-1D-myo-inositol 3-phosphate. 1-Phosphatidyl-1D-myo-inositol 3,5-bisphosphate + H2O <=> 1-Phosphatidyl-1D-myo-inositol 3-phosphate + Orthophosphate (R12124, EC 3.1.3.-). Catalysed by phosphatidylinositol 3,5-bisphosphate 5-phosphatase: COCSUDRAFT_12638.
* Dolichol <=> Dolichyl phosphate. CTP + Dolichol <=> CDP + Dolichyl phosphate (R01018, EC 2.7.1.108). Catalysed by dolichol kinase: COCSUDRAFT_56338.
* Acyl-[acyl-carrier protein] + Malonyl-[acyl-carrier protein] <=> 3-Oxoacyl-[acyl-carrier protein] + CO2 + Acyl-carrier protein (R02768, EC 2.3.1.179). Catalysed by 3-oxoacyl-[acyl-carrier-protein] synthase II: COCSUDRAFT_11277, COCSUDRAFT_54810, COCSUDRAFT_54967.

Other genes on the map
* COCSUDRAFT_64564: ubiquinol-cytochrome c r [K00411; EC 7.1.1.8]
* cob (CospCoM_p12): apocytochrome b [K00412]
* COCSUDRAFT_64948: hypothetical protein [K00413]
* COCSUDRAFT_23736: putative ubiquinol-cytochrome C reductase complex 7.8 kDa protein [K00416]
* COCSUDRAFT_30533: 14 kDa subunit of cytochrome bd ubiquinol oxidase [K00417]
* COCSUDRAFT_65894: hypothetical protein [K00419]
* COCSUDRAFT_27077: hypothetical protein [K00507; EC 1.14.19.1]
* COCSUDRAFT_16699: P-type ATPase [K01535; EC 7.1.2.1]
* COCSUDRAFT_16800: P-type ATPase [K01535; EC 7.1.2.1]
* COCSUDRAFT_23431: putative plasma membrane-type proton ATPase [K01535; EC 7.1.2.1]
* COCSUDRAFT_49038: plasma-membrane proton-e [K01535; EC 7.1.2.1]
* COCSUDRAFT_66048: plasma-membrane proton-e [K01535; EC 7.1.2.1]
* atpI (CospP_p014): ATP synthase CF0 A subunit [K02108]
* COCSUDRAFT_15356: chloroplast ATP synthase subunit II [K02109]
* atp8 (CospCoM_p22): ATP synthase F0 subunit 8 [K02109]
* atpF (CospP_p016): CF0 subunit I of ATP synthase [K02109]
* atpH (CospP_p015): ATP synthase CF0 C subunit [K02110]
* atpA (CospP_p017): ATP synthase CF1 alpha subunit [K02111; EC 7.1.2.2, 7.2.2.1]
* atpB (CospP_p027): ATP synthase CF1 beta subunit [K02112; EC 7.1.2.2, 7.2.2.1]
* COCSUDRAFT_31039: chloroplast ATP synthase subunit delta precursor [K02113]
* atpE (CospP_p026): ATP synthase CF1 epsilon subunit [K02114]
* COCSUDRAFT_52193: ATP synthase gamma-subunit [K02115]
* atp6 (CospCoM_p11): ATP synthase F0 subunit 6 [K02126]
* atp9 (CospCoM_p14): ATP synthase F0 subunit 9 [K02128]
* COCSUDRAFT_47874: P-loop containing nucleoside triphosphate hydrolase protein [K02132]
* atp1 (CospCoM_p04): ATP synthase F1 subunit alpha [K02132]
* COCSUDRAFT_48882: hypothetical protein [K02133; EC 7.1.2.2]
* COCSUDRAFT_48924: hypothetical protein [K02134]
* COCSUDRAFT_65925: hypothetical protein [K02135]
* COCSUDRAFT_28042: F1F0 ATP synthase gamma subunit [K02136]
* COCSUDRAFT_45852: ATP synthase-like protein O subunit, mitochondrial precursor [K02137]
* COCSUDRAFT_57553: hypothetical protein [K02138]
* COCSUDRAFT_54445: hypothetical protein [K02140]
* COCSUDRAFT_17630: vacuolar ATP synthase subunit H [K02144]
* COCSUDRAFT_25960: vacuolar ATP synthase, subunit A [K02145; EC 7.1.2.2]
* COCSUDRAFT_27651: vacuolar H+ ATPase V0 sector, subunit D [K02146]
* COCSUDRAFT_64218: vacuolar ATP synthase subunit B [K02147]
* COCSUDRAFT_64225: vacuolar H+ ATPase V1 sector, subunit C [K02148]
* COCSUDRAFT_28997: hypothetical protein [K02149]
* COCSUDRAFT_25399: vacuolar ATP synthase subunit E [K02150]
* COCSUDRAFT_9239: vacuolar ATP synthase [K02151]
* COCSUDRAFT_66494: transmembrane ATPase [K02152]
* COCSUDRAFT_52641: hypothetical protein [K02153]
* COCSUDRAFT_28885: V0/A0 complex, 116-kDa subunit of ATPase [K02154]
* COCSUDRAFT_32039: V-type ATPase [K02155]
* cox1 (CospCoM_p26): cytochrome c oxidase subunit 1 [K02256; EC 7.1.1.9]
* COCSUDRAFT_17438: cytochrome c oxidase assembly protein CtaG/Cox11 [K02258]
* COCSUDRAFT_9916: cytochrome C oxidase copper chaperone [K02260]
* cox2 (CospCoM_p09): cytochrome c oxidase subunit 2 [K02261]
* cox3 (CospCoM_p10): cytochrome c oxidase subunit 3 [K02262]
* COCSUDRAFT_53359: hypothetical protein [K02265]
* COCSUDRAFT_52086: hypothetical protein [K02266]
* COCSUDRAFT_16488: cytochrome c oxidase subunit H [K02267]
* COCSUDRAFT_48773: cytochrome c oxidase subunit H [K02267]
* COCSUDRAFT_46933: nagb/rpia/CoA transferase-like protein [K02564; EC 3.5.99.6]
* petA (CospP_p080): component of cytochrome b6/f complex [K02634]
* petB (CospP_p077): cytochrome b6 [K02635]
* petD (CospP_p078): cytochrome b6/f complex subunit IV [K02637]
* COCSUDRAFT_20734: Plastocyanin, chloroplastic [K02638]
* COCSUDRAFT_18627: hypothetical protein [K02639]
* COCSUDRAFT_25236: chloroplast ferredoxin [K02639]
* COCSUDRAFT_31164: ferredoxin [K02639]
* COCSUDRAFT_83506: hypothetical protein [K02639]
* COCSUDRAFT_8444: ferredoxin [K02639]
* petG (CospP_p009): subunit V of cytochrome b6/f complex [K02640]
* COCSUDRAFT_54553: ferredoxin-NADP+ reductase [K02641; EC 1.18.1.2]
* COCSUDRAFT_24389: PSI-D1 precursor [K02692]
* COCSUDRAFT_18458: photosystem I reaction centre subunit IV/PsaE [K02693]
* COCSUDRAFT_27193: hypothetical protein [K02694]
* COCSUDRAFT_53060: photosystem I reaction centre subunit VI [K02695]
* psaI (CospP_p073): photosystem I subunit VIII [K02696]
* psaJ (CospP_p068): photosystem I subunit IX [K02697]
* COCSUDRAFT_48119: hypothetical protein [K02698]
* COCSUDRAFT_27681: PsaL-domain-containing protein [K02699]
* psaM (CospP_p019): photosystem I subunit XII [K02700]
* psbB (CospP_p057): photosystem II 47 kDa protein [K02704]
* psbC (CospP_p024): photosystem II 44 kDa protein [K02705]
* psbE (CospP_p064): photosystem II protein V [K02707]
* psbF (CospP_p065): photosystem II protein VI [K02708]
* psbH (CospP_p060): photosystem II protein H [K02709]
* psbI (CospP_p022): photosystem II protein I [K02710]
* psbJ (CospP_p067): photosystem II protein J [K02711]
* psbK (CospP_p018): photosystem II protein K [K02712]
* psbL (CospP_p066): photosystem II protein L [K02713]
* psbM (CospP_p055): photosystem II protein M [K02714]
* COCSUDRAFT_11180: 33kDa oxygen evolving protein of photosystem II [K02716]
* COCSUDRAFT_30990: 33kDa oxygen evolving protein of photosystem II [K02716]
* COCSUDRAFT_12452: Mog1p/PsbP-like protein [K02717]
* COCSUDRAFT_27738: photosystem II oxygen evolving complex protein PsbP [K02717]
* COCSUDRAFT_32536: oxygen evolving enhancer 2 of photosystem II [K02717]
* psbT (CospP_p058): photosystem II protein T [K02718]
* COCSUDRAFT_48009: hypothetical protein [K02721]
* COCSUDRAFT_52123: hypothetical protein [K02723]
* psbZ (CospP_p005): photosystem II protein Z [K02724]
* COCSUDRAFT_45231: hypothetical protein [K03372; EC 2.3.1.-]
* COCSUDRAFT_11354: photosystem II protein PsbR [K03541]
* COCSUDRAFT_19247: hypothetical protein [K03542]
* COCSUDRAFT_32166: hypothetical protein [K03542]
* COCSUDRAFT_43923: hypothetical protein [K03542]
* COCSUDRAFT_59631: hypothetical protein [K03542]
* COCSUDRAFT_8240: F1F0 ATP synthase subunit C [K03661]
* COCSUDRAFT_52753: hypothetical protein [K03689]
* COCSUDRAFT_14988: mitochondrial type-II NADH dehydrogenase [K03885; EC 1.6.5.9]
* COCSUDRAFT_19760: nucleotide-binding domain-containing protein [K03885; EC 1.6.5.9]
* COCSUDRAFT_36339: FAD/NAD(P)-binding domain-containing protein [K03885; EC 1.6.5.9]
* COCSUDRAFT_66639: FAD/NAD(P)-binding domain-containing protein [K03885; EC 1.6.5.9]
* COCSUDRAFT_24641: hypothetical protein [K03937]
* COCSUDRAFT_52584: fiber protein Fb14 [K03938]
* COCSUDRAFT_20950: hypothetical protein [K03939]
* COCSUDRAFT_53289: hypothetical protein [K03945]
* COCSUDRAFT_52115: NADH:ubiquinone oxidoreductase 11 kDa subunit [K03946]
* COCSUDRAFT_40238: hypothetical protein [K03950]
* COCSUDRAFT_53890: hypothetical protein [K03952]
* COCSUDRAFT_32258: NAD(P)-binding protein [K03953]
* COCSUDRAFT_53954: acyl carrier protein [K03955]
* COCSUDRAFT_33208: hypothetical protein [K03959]
* COCSUDRAFT_53064: hypothetical protein [K03963]
* COCSUDRAFT_53668: complex 1 family protein-like protein [K03965]
* COCSUDRAFT_28734: hypothetical protein [K03966]
* COCSUDRAFT_48762: hypothetical protein [K05535; EC 2.4.1.-]
* COCSUDRAFT_65967: hypothetical protein [K08738]
* COCSUDRAFT_13028: photosystem II oxygen evolving complex protein PsbQ [K08901]
* COCSUDRAFT_21732: photosystem II reaction cent [K08903]
* COCSUDRAFT_83512: hypothetical protein [K08905]
* COCSUDRAFT_15199: cytochrome c6 [K08906]
* COCSUDRAFT_83465: hypothetical protein [K08906]
* COCSUDRAFT_25286: light harvesting complex protein I-20 [K08907]
* COCSUDRAFT_44831: chlorophyll a/b-binding protein [K08907]
* COCSUDRAFT_37969: light-harvesting chlorophyll a/b-binding protein Lhca2 [K08909]
* COCSUDRAFT_39153: hypothetical protein [K08909]
* COCSUDRAFT_46127: light-harvesting chlorophyll-a/b protein of photosystem I [K08910]
* COCSUDRAFT_52367: hypothetical protein [K08910]
* COCSUDRAFT_61250: light-harvesting chlorophyll a/b-binding protein Lhca3 [K08910]
* COCSUDRAFT_25284: light-harvesting complex I protein [K08911]
* COCSUDRAFT_44136: light harvesting complex a protein [K08911]
* COCSUDRAFT_48543: light harvesting complex a protein [K08911]
* COCSUDRAFT_15915: putative chlorophyll a/b-binding protein, chloroplast precursor [K08913]
* COCSUDRAFT_21950: chlorophyll a/b-binding protein [K08913]
* COCSUDRAFT_27246: major light-harvesting complex II protein m10 [K08913]
* COCSUDRAFT_28488: hypothetical protein [K08913]
* COCSUDRAFT_35121: chlorophyll a/b-binding protein P25 [K08913]
* COCSUDRAFT_58975: chlorophyll a/b-binding protein [K08913]
* COCSUDRAFT_30169: chlorophyll a/b-binding protein CP29 [K08915]
* COCSUDRAFT_67011: hypothetical protein [K08915]
* COCSUDRAFT_64185: chlorophyll a/b-binding protein [K08916]
* COCSUDRAFT_53665: hypothetical protein [K11352]
* COCSUDRAFT_25259: GRIM-19 [K11353]
* COCSUDRAFT_52854: putative chlorophyll a/b-binding protein [K14172]
* COCSUDRAFT_24011: photosystem I PsaO [K14332]
* COCSUDRAFT_60232: hypothetical protein [K14413; EC 2.4.1.-]
* COCSUDRAFT_31755: PRENYLCYSTEINE methylesterase [K15889; EC 3.1.1.-]

Modules complete in this genome
* Lysine biosynthesis, DAP aminotransferase pathway, aspartate => lysine (M00527)
* Tocopherol/tocotorienol biosynthesis, homogentisate + phytyl/geranylgeranyl-PP => tocopherol/tocotorienol (M00112)
* Valine/isoleucine biosynthesis, pyruvate => valine / 2-oxobutanoate => isoleucine (M00019)
* Serine biosynthesis, glycerate-3P => serine (M00020)
* Cysteine biosynthesis, serine => cysteine (M00021)
* Shikimate pathway, phosphoenolpyruvate + erythrose-4P => chorismate (M00022)
* Tryptophan biosynthesis, chorismate => tryptophan (M00023)
* C10-C20 isoprenoid biosynthesis, bacteria (M00364)
* C10-C20 isoprenoid biosynthesis, plants (M00366)
* Histidine biosynthesis, PRPP => histidine (M00026)
* Ornithine biosynthesis, glutamate => ornithine (M00028)
* Adenine ribonucleotide biosynthesis, IMP => ADP,ATP (M00049)
* Guanine ribonucleotide biosynthesis, IMP => GDP,GTP (M00050)
* Pyrimidine ribonucleotide biosynthesis, UMP => UDP/UTP,CDP/CTP (M00052)
* Deoxyribonucleotide biosynthesis, ADP/GDP/CDP/UDP => dATP/dGTP/dCTP/dUTP (M00053)
* Leucine degradation, leucine => acetoacetate + acetyl-CoA (M00036)
* Tyrosine biosynthesis, chorismate => arogenate => tyrosine (M00040)
* beta-Oxidation, acyl-CoA synthesis (M00086)
* C1-unit interconversion, prokaryotes (M00140)
* NADH:ubiquinone oxidoreductase, mitochondria (M00142)
* N-glycan precursor biosynthesis (M00055)
* NADH dehydrogenase (ubiquinone) Fe-S protein/flavoprotein complex, mitochondria (M00143)
* Succinate dehydrogenase (ubiquinone) (M00148)
* Citrate cycle, first carbon oxidation, oxaloacetate => 2-oxoglutarate (M00010)
* Citrate cycle, second carbon oxidation, 2-oxoglutarate => oxaloacetate (M00011)
* Glycolysis, core module involving three-carbon compounds (M00002)
* Gluconeogenesis, oxaloacetate => fructose-6P (M00003)
* Pentose phosphate pathway (Pentose phosphate cycle) (M00004)
* PRPP biosynthesis, ribose-5P => PRPP (M00005)
* Pentose phosphate pathway, oxidative phase, glucose-6P => ribulose-5P (M00006)
* Glycolysis (Embden-Meyerhof pathway), glucose => pyruvate (M00001)
* Ascorbate biosynthesis, plants, fructose-6P => ascorbate (M00114)
* NAD biosynthesis, aspartate => quinolinate => NAD (M00115)
* Glutathione biosynthesis, glutamate => glutathione (M00118)
* Fatty acid elongation in endoplasmic reticulum (M00415)
* Pentose phosphate pathway, non-oxidative phase, fructose-6P => ribose-5P (M00007)
* Citrate cycle (TCA cycle, Krebs cycle) (M00009)
* Proline biosynthesis, glutamate => proline (M00015)
* Methionine biosynthesis, aspartate => homoserine => methionine (M00017)
* Threonine biosynthesis, aspartate => homoserine => threonine (M00018)
* Heme biosynthesis, plants and bacteria, glutamate => heme (M00121)
* Biotin biosynthesis, pimeloyl-ACP/CoA => biotin (M00123)
* C5 isoprenoid biosynthesis, non-mevalonate pathway (M00096)
* Acylglycerol degradation (M00098)
* Sphingosine degradation (M00100)
* C4-dicarboxylic acid cycle, phosphoenolpyruvate carboxykinase type (M00170)
* Assimilatory sulfate reduction, sulfate => H2S (M00176)
* Cytochrome bc1 complex respiratory unit (M00151)
* UDP-Glc biosynthesis, Glc => UDP-Glc (M00549)
* Betaine biosynthesis, choline => betaine (M00555)
* Glycine cleavage system (M00621)
* Assimilatory nitrate reduction, nitrate => ammonia (M00531)
* Photorespiration (M00532)
* N-glycan precursor trimming (M00073)
* Isoleucine biosynthesis, threonine => 2-oxobutanoate => isoleucine (M00570)
* F-type ATPase, prokaryotes and chloroplasts (M00157)
* Leucine biosynthesis, 2-oxoisovalerate => 2-oxoisocaproate (M00432)
* Fatty acid biosynthesis, initiation (M00082)
* Fatty acid biosynthesis, elongation (M00083)
* Photosystem II (M00161)
* CAM (Crassulacean acid metabolism), dark (M00168)
* Pyruvate oxidation, pyruvate => acetyl-CoA (M00307)
* beta-Oxidation (M00087)
* Triacylglycerol biosynthesis (M00089)
* Phosphatidylethanolamine (PE) biosynthesis, ethanolamine => PE (M00092)
* Photosystem I (M00163)
* Reductive pentose phosphate cycle (Calvin cycle) (M00165)
* Arginine biosynthesis, ornithine => arginine (M00844)
* Glycogen biosynthesis, glucose-1P => glycogen/starch (M00854)
* Lipoic acid biosynthesis, plants and bacteria, octanoyl-ACP => dihydrolipoyl-E2/H (M00881)
* Lipoic acid biosynthesis, eukaryotes, octanoyl-ACP => dihydrolipoyl-H (M00882)
* UDP-GlcNAc biosynthesis, eukaryotes, Fru-6P => UDP-GlcNAc (M00892)
* Phenylalanine biosynthesis, chorismate => arogenate => phenylalanine (M00910)
* Pyrimidine deoxyribonucleotide biosynthesis, UDP => dTTP (M00938)
* Proline degradation, proline => glutamate (M00970)
* Proline metabolism (M00972)
* Plastoquinone biosynthesis, homogentisate + solanesyl-PP => plastoquinol (M00933)
* Thiamine salvage pathway, HMP/HET => TMP (M00899)
* UDP-L-Ara biosynthesis, L-Ala => UDP-L-Ala (M00998)
* GDP-L-Fuc biosynthesis, GDP-Man => GDP-L-Fuc (M01016)
* Lutein biosynthesis, plants, lycopene => lutein (M01040)
* Sulfoquinovosyldiacylglycerol (SQDG) biosynthesis, glucose-1P => SQDG (M01048)
* UDP-L-Rha biosynthesis, UDP-Glc => UDP-L-Rha (M01021)
* UDP-GlcA biosynthesis, myo-inositol => GlcA => UDP-GlcA (M00994)
* UDP-Galf biosynthesis, UDP-Glc => UDP-Galf (M01004)
* Xanthophyll cycle (M01046)
* GDP-Man biosynthesis, Man => GDP-Man (M01015)
* Zeaxanthin biosynthesis, lycopene => beta-carotene => zeaxanthin (M01045)
* GDP-Man biosynthesis, Fru-6P => GDP-Man (M01000)

Related pathways
* Glycolysis / Gluconeogenesis; Citrate cycle (TCA cycle); Pentose phosphate pathway; Pentose and glucuronate interconversions; Fructose and mannose metabolism; Galactose metabolism; Ascorbate and aldarate metabolism; Fatty acid biosynthesis; Fatty acid elongation; Fatty acid degradation; Cutin, suberine and wax biosynthesis; Steroid biosynthesis; Ubiquinone and other terpenoid-quinone biosynthesis; Oxidative phosphorylation; Photosynthesis; Photosynthesis - antenna proteins; Arginine biosynthesis; Purine metabolism; Caffeine metabolism; Pyrimidine metabolism; Alanine, aspartate and glutamate metabolism; Glycine, serine and threonine metabolism; Monobactam biosynthesis; Cysteine and methionine metabolism; Valine, leucine and isoleucine degradation; Valine, leucine and isoleucine biosynthesis; Lysine biosynthesis; Lysine degradation; Arginine and proline metabolism; Histidine metabolism; Tyrosine metabolism; Phenylalanine metabolism; Tryptophan metabolism; Phenylalanine, tyrosine and tryptophan biosynthesis; beta-Alanine metabolism; Taurine and hypotaurine metabolism; Phosphonate and phosphinate metabolism; Selenocompound metabolism; Cyanoamino acid metabolism; D-Amino acid metabolism; Glutathione metabolism; Starch and sucrose metabolism; N-Glycan biosynthesis; Other glycan degradation; Various types of N-glycan biosynthesis; Other types of O-glycan biosynthesis; Amino sugar and nucleotide sugar metabolism; Neomycin, kanamycin and gentamicin biosynthesis; Glycosaminoglycan degradation; Exopolysaccharide biosynthesis; Glycerolipid metabolism; Inositol phosphate metabolism; Glycerophospholipid metabolism; Ether lipid metabolism; Arachidonic acid metabolism; Linoleic acid metabolism; alpha-Linolenic acid metabolism; Sphingolipid metabolism; Glycosphingolipid biosynthesis - globo and isoglobo series; Glycosphingolipid biosynthesis - ganglio series; Pyruvate metabolism; Glyoxylate and dicarboxylate metabolism; Propanoate metabolism; Butanoate metabolism; C5-Branched dibasic acid metabolism; One carbon pool by folate; Carbon fixation by Calvin cycle; Thiamine metabolism; Riboflavin metabolism; Vitamin B6 metabolism; Nicotinate and nicotinamide metabolism; Pantothenate and CoA biosynthesis; Biotin metabolism; Lipoic acid metabolism; Folate biosynthesis; Porphyrin metabolism; Terpenoid backbone biosynthesis; Carotenoid biosynthesis; Sesquiterpenoid and triterpenoid biosynthesis; Nitrogen metabolism; Sulfur metabolism; Phenylpropanoid biosynthesis; Isoquinoline alkaloid biosynthesis; Tropane, piperidine and pyridine alkaloid biosynthesis; Glucosinolate biosynthesis; Biosynthesis of various plant secondary metabolites; Biosynthesis of unsaturated fatty acids
